gapfilled_cpd15432_c0 (C-CoMP-STC/GEM-mit1002): Lysine biosynthesis
Organism: an organism or community that the file does not name
12 reactions and 10 genes.
The model file names no subsystems; reactions are grouped by the subsystem or pathway that their identifiers have in BiGG, VMH, KEGG or MetaCyc, so a group may be only a fragment of its pathway.

1. N-Succinyl-LL-2,6-diaminoheptanedioate amidohydrolase, EC 3.5.1.18
   H2O + N-Succinyl-L-2,6-diaminopimelate ⇌ Succinate + LL-2,6-Diaminopimelate  (cytosol)
   Genes: 1482 or 2663

2. LL-2,6-Diaminoheptanedioate 2-epimerase, EC 5.1.1.7
   LL-2,6-Diaminopimelate ⇌ meso-2,6-Diaminopimelate  (cytosol)
   Genes: 153

3. UDP-N-acetylmuramoyl-L-alanyl-D-glutamate:(L)-meso-2,6-diaminoheptanedioate gamma-ligase (ADP-forming), EC 6.3.2.13
   ATP + meso-2,6-Diaminopimelate + UDP-N-acetylmuramoyl-L-alanyl-D-glutamate → ADP + Phosphate + H+ + UDP-N-acetylmuramoyl-L-alanyl-D-gamma-glutamyl-meso-2-6-diaminopimelate  (cytosol)
   Genes: 2927

4. UDP-N-acetylmuramoyl-L-alanyl-D-glutamyl-meso-2,6-diaminoheptanedioate:D-alanyl-D-alanine ligase(ADP-forming), EC 6.3.2.10, 6.3.2.15
   ATP + Ala-Ala + UDP-N-acetylmuramoyl-L-alanyl-D-gamma-glutamyl-meso-2-6-diaminopimelate → ADP + Phosphate + H+ + UDP-N-acetylmuramoyl-L-alanyl-D-glutamyl-6-carboxy-L-lysyl-D-alanyl- D-alanine  (cytosol)
   Genes: 2926

5. meso-2,6-diaminoheptanedioate carboxy-lyase (L-lysine-forming), EC 4.1.1.20
   H+ + meso-2,6-Diaminopimelate → CO2 + L-Lysine  (cytosol)
   Genes: 154

6. L-aspartate-4-semialdehyde hydro-lyase [adding pyruvate and cyclizing; (2S,4S)-4-hydroxy-2,3,4,5-tetrahydrodipicolinate-forming], EC 4.3.3.7
   Pyruvate + L-Aspartate4-semialdehyde ⇌ H2O + H+ + (2S,4S)-4-Hydroxy-2,3,4,5-tetrahydrodipicolinate  (cytosol)
   Genes: 165 or 2122

7. 2,3,4,5-tetrahydrodipicolinate:NADP+ 4-oxidoreductase
   H2O + NADP + tetrahydrodipicolinate ⇌ NADPH + H+ + (2S,4S)-4-Hydroxy-2,3,4,5-tetrahydrodipicolinate  (cytosol)
   Genes: 1412

8. 2,3,4,5-tetrahydrodipicolinate:NAD+ 4-oxidoreductase, EC 1.17.1.8
   H2O + NAD + tetrahydrodipicolinate ⇌ NADH + H+ + (2S,4S)-4-Hydroxy-2,3,4,5-tetrahydrodipicolinate  (cytosol)
   Genes: 1412

9. rxn03012, EC 3.5.99.-
   L-2-Amino-6-oxopimelate → H2O + H+ + tetrahydrodipicolinate  (cytosol)

10. Succinyl-CoA:2,3,4,5-tetrahydropyridine-2,6-dicarboxylate N-succinyltransferase, EC 2.3.1.117
   H2O + Succinyl-CoA + tetrahydrodipicolinate → CoA + N-Succinyl-L-2-amino-6-oxopimelate  (cytosol)
   Genes: 975

11. 2,3,4,5-Tetrahydrodipicolinate:NADP+ oxidoreductase, EC 1.3.1.26
   NADP + tetrahydrodipicolinate ⇌ NADPH + H+ + Dihydrodipicolinate  (cytosol)
   Genes: 1412

12. L-2-Aminoadipate:2-oxoglutarate aminotransferase, EC 2.6.1.39
   2-Oxoglutarate + L-2-Aminoadipate ⇌ L-Glutamate + 2-Oxoadipate  (cytosol)